Cardiolipin Biosynthesis CL(20:2(11Z,14Z)/18:2(9Z,12Z)/20:3(11Z,14Z,17Z)/16:0) (SMP0703519)

Organism: Rattus norvegicus
Category: Metabolite Pathway / Metabolic
Propagated by homology from SMP0242588

Summary:
Cardiolipin (CL) is an important component of the inner mitochondrial membrane where it constitutes about 20% of the total lipid composition. It is essential for the optimal function of numerous enzymes that are involved in mitochondrial energy metabolism (Wikipedia). Cardiolipin biosynthesis occurs mainly in the mitochondria, but there also exists an alternative synthesis route for CDP-diacylglycerol that takes place in the endoplasmic reticulum. This second route may supplement this pathway. All membrane-localized enzymes are coloured dark green in the image. First, dihydroxyacetone phosphate (or glycerone phosphate) from glycolysis is used by the cytosolic enzyme glycerol-3-phosphate dehydrogenase [NAD(+)] to synthesize sn-glycerol 3-phosphate. Second, the mitochondrial outer membrane enzyme glycerol-3-phosphate acyltransferase esterifies an acyl-group to the sn-1 position of sn-glycerol 3-phosphate to form 1-acyl-sn-glycerol 3-phosphate (lysophosphatidic acid or LPA). Third, the enzyme 1-acyl-sn-glycerol-3-phosphate acyltransferase converts LPA into phosphatidic acid (PA or 1,2-diacyl-sn-glycerol 3-phosphate) by esterifying an acyl-group to the sn-2 position of the glycerol backbone. PA is then transferred to the inner mitochondrial membrane to continue cardiolipin synthesis. Fourth, magnesium-dependent phosphatidate cytidylyltransferase catalyzes the conversion of PA into CDP-diacylglycerol. Fifth, CDP-diacylglycerol--glycerol-3-phosphate 3-phosphatidyltransferase synthesizes phosphatidylglycerophosphate (PGP). Sixth, phosphatidylglycerophosphatase and protein-tyrosine phosphatase dephosphorylates PGP to form phosphatidylglycerol (PG). Last, cardiolipin synthase catalyzes the synthesis of cardiolipin by transferring a phosphatidyl group from a second CDP-diacylglycerol to PG. It requires a divalent metal cation cofactor.

References:
PMID 15057822, PMID 22673903, PMID 15489334, PMID 15632090